Murein Recycling in an organism or community that the file does not name
Subsystem of SRR9275458.asm1 (Gibbons-Lab/2021_microbiome_course_data), a genome-scale metabolic model of an organism or community that the file does not name. It holds 22 reactions and 9 genes.
The model file names no subsystems; reactions are grouped by the subsystem or pathway that their identifiers have in BiGG, VMH, KEGG or MetaCyc, so a group may be only a fragment of its pathway.

1. D-alanine-D-alanine dipeptidase, EC 3.4.13.22
   D-Alanyl-D-alanine + H2O => 2 D-Alanine  (cytosol)
   Genes: k141_23_202
   Rhea 20661, 20662; KEGG R07651; MetaNetX MNXR95675

2. L-alanyl-gamma-L-glutamate peptidase, EC 3.4.13.18
   L-alanine-L-glutamate + H2O => L-Alanine + L-Glutamate  (cytosol)
   Rhea 29335, 29336; MetaNetX MNXR101011

3. Murein D,D-endopeptidase (murein3px4p) (periplasm)
   H2O + Two disacharide linked murein units, tripeptide crosslinked tetrapeptide (A2pm->D-ala) (middle of chain) => Two linked disacharide tetrapeptide and tripeptide murein units (uncrosslinked, middle of chain)  (periplasm)
   MetaNetX MNXR101435

4. Murein lytic transglycosylase (murein4p3p) (periplasm)
   Two linked disacharide tetrapeptide and tripeptide murein units (uncrosslinked, middle of chain) => N-Acetyl-D-glucosamine(anhydrous)N-Acetylmuramyl-tripeptide + N-Acetyl-D-glucosamine(anhydrous)N-Acetylmuramyl-tetrapeptide  (periplasm)
   MetaNetX MNXR143246

5. N-Acetyl-D-glucosamine(anhydrous)N-Acetylmuramyl-tripeptide amidase (periplasm)
   N-Acetyl-D-glucosamine(anhydrous)N-Acetylmuramyl-tripeptide + H2O => L-alanine-D-glutamate-meso-2,6-diaminoheptanedioate + N-Acetyl-D-glucosamine(anhydrous)N-Acetylmuramic acid  (periplasm)
   MetaNetX MNXR95543

6. Tripeptide (LalaDgluMdap) transport via ABC system (periplasm)
   L-alanine-D-glutamate-meso-2,6-diaminoheptanedioate [periplasm] + ATP [cytosol] + H2O [cytosol] => L-alanine-D-glutamate-meso-2,6-diaminoheptanedioate [cytosol] + ADP [cytosol] + H+ [cytosol] + Phosphate [cytosol]
   Genes: k141_25_181 or (k141_15_196 and k141_15_197 and k141_25_150) or (k141_15_197 and k141_15_199 and k141_25_181) or (k141_15_197 and k141_25_148 and k141_25_150) or (k141_15_197 and k141_25_150 and k141_25_181)
   MetaNetX MNXR94970

7. UDP-N-acetylmuramate:L-alanyl-gamma-D-glutamyl-meso-diaminopimelate ligase
   L-alanine-D-glutamate-meso-2,6-diaminoheptanedioate + ATP + UDP-N-acetylmuramate => ADP + H+ + Phosphate + UDP-N-acetylmuramoyl-L-alanyl-D-gamma-glutamyl-meso-2,6-diaminopimelate  (cytosol)
   Genes: k141_25_189
   MetaNetX MNXR143440

8. GlcNAc-anhMurNAc transport in via proton symport (periplasm)
   N-Acetyl-D-glucosamine(anhydrous)N-Acetylmuramic acid [periplasm] + H+ [periplasm] => N-Acetyl-D-glucosamine(anhydrous)N-Acetylmuramic acid [cytosol] + H+ [cytosol]
   MetaNetX MNXR95555

9. N-Acetyl-D-glucosamine(anhydrous)N-Acetylmuramyl beta -1,4-N-acetylglucosaminidase
   N-Acetyl-D-glucosamine(anhydrous)N-Acetylmuramic acid + H2O => N-Acetyl-D-glucosamine + 1,6-anhydrous-N-Acetylmuramate  (cytosol)
   Genes: k141_17_36
   MetaNetX MNXR95550

10. N-acetylglucosamine kinase, EC 2.7.1.59
   N-Acetyl-D-glucosamine + ATP => N-Acetyl-D-glucosamine 6-phosphate + ADP + H+  (cytosol)
   Rhea 17417, 17418; KEGG R01201; MetaNetX MNXR95249

11. 1,6-anhydrous-N-Acetylmuramate kinase
   1,6-anhydrous-N-Acetylmuramate + ATP + H2O => N-acetylmuramate 6-phosphate + ADP + H+  (cytosol)
   MetaNetX MNXR95840

12. GlcNAc-anhMurNAc tripeptide transport in via proton symport (periplasm)
   N-Acetyl-D-glucosamine(anhydrous)N-Acetylmuramyl-tripeptide [periplasm] + H+ [periplasm] => N-Acetyl-D-glucosamine(anhydrous)N-Acetylmuramyl-tripeptide [cytosol] + H+ [cytosol]
   MetaNetX MNXR95545

13. N-Acetyl-D-glucosamine(anhydrous)N-Acetylmuramyl-tripeptide beta -1,4-N-acetylglucosaminidase
   N-Acetyl-D-glucosamine(anhydrous)N-Acetylmuramyl-tripeptide + H2O => N-Acetyl-D-glucosamine + 1,6-anhydrous-N-Acetylmuramyl-tripeptide  (cytosol)
   Genes: k141_17_36
   MetaNetX MNXR95544

14. Anhydrous-N-Acetylmuramyl-tripeptide amidase
   1,6-anhydrous-N-Acetylmuramyl-tripeptide + H2O => L-alanine-D-glutamate-meso-2,6-diaminoheptanedioate + 1,6-anhydrous-N-Acetylmuramate  (cytosol)
   MetaNetX MNXR95792

15. N-Acetyl-D-glucosamine(anhydrous)N-Acetylmuramyl-tetrapeptide amidase (periplasm)
   N-Acetyl-D-glucosamine(anhydrous)N-Acetylmuramyl-tetrapeptide + H2O => L-alanine-D-glutamate-meso-2,6-diaminoheptanedioate-D-alanine + N-Acetyl-D-glucosamine(anhydrous)N-Acetylmuramic acid  (periplasm)
   MetaNetX MNXR95546

16. Tetrapeptide (LalaDgluMdapDala) transport via ABC system (periplasm)
   L-alanine-D-glutamate-meso-2,6-diaminoheptanedioate-D-alanine [periplasm] + ATP [cytosol] + H2O [cytosol] => L-alanine-D-glutamate-meso-2,6-diaminoheptanedioate-D-alanine [cytosol] + ADP [cytosol] + H+ [cytosol] + Phosphate [cytosol]
   Genes: k141_25_181 or (k141_15_196 and k141_15_197 and k141_25_150) or (k141_15_197 and k141_15_199 and k141_25_181) or (k141_15_197 and k141_25_148 and k141_25_150) or (k141_15_197 and k141_25_150 and k141_25_181)
   MetaNetX MNXR95050

17. UDP-N-acetylmuramate:L-alanyl-gamma-D-glutamyl-meso-diaminopimelate-D-alanine ligase
   L-alanine-D-glutamate-meso-2,6-diaminoheptanedioate-D-alanine + ATP + UDP-N-acetylmuramate => ADP + H+ + Phosphate + UDP-N-acetylmuramoyl-L-alanyl-D-gamma-glutamyl-meso-2,6-diaminopimelate-D-alanine  (cytosol)
   Genes: k141_25_189
   MetaNetX MNXR143441

18. UDP-N-acetylmuramoyl-L-alanyl-D-gamma-glutamyl-meso-2,6-diaminopimelate-D-alanine L,D-carboxypeptidase
   H2O + UDP-N-acetylmuramoyl-L-alanyl-D-gamma-glutamyl-meso-2,6-diaminopimelate-D-alanine => D-Alanine + UDP-N-acetylmuramoyl-L-alanyl-D-gamma-glutamyl-meso-2,6-diaminopimelate  (cytosol)
   MetaNetX MNXR105116

19. GlcNAc-anhMurNAc tetrapeptide transport in via proton symport (periplasm)
   N-Acetyl-D-glucosamine(anhydrous)N-Acetylmuramyl-tetrapeptide [periplasm] + H+ [periplasm] => N-Acetyl-D-glucosamine(anhydrous)N-Acetylmuramyl-tetrapeptide [cytosol] + H+ [cytosol]
   MetaNetX MNXR95549

20. N-Acetyl-D-glucosamine(anhydrous)N-Acetylmuramyl-tetrapeptide beta -1,4-N-acetylglucosaminidase
   N-Acetyl-D-glucosamine(anhydrous)N-Acetylmuramyl-tetrapeptide + H2O => N-Acetyl-D-glucosamine + 1,6-anhydrous-N-Acetylmuramyl-tetrapeptide  (cytosol)
   Genes: k141_17_36
   MetaNetX MNXR95548

21. Anhydrous-N-Acetylmuramyl-tetrapeptide amidase
   1,6-anhydrous-N-Acetylmuramyl-tetrapeptide + H2O => L-alanine-D-glutamate-meso-2,6-diaminoheptanedioate-D-alanine + 1,6-anhydrous-N-Acetylmuramate  (cytosol)
   MetaNetX MNXR95793

22. Murein L,D-endopeptidase (murein5px3p) (periplasm)
   H2O + Two disacharide linked murein units, pentapeptide corsslinked tripeptide (A2pm->A2pm) (middle of chain) => Two linked disacharide pentapeptide and tripeptide murein units (uncrosslinked, middle of chain)  (periplasm)
   MetaNetX MNXR143243

Genes: k141_25_181, k141_15_196, k141_15_197, k141_25_150, k141_15_199, k141_25_148, k141_17_36, k141_23_202, k141_25_189